AGORA2 Escherichia albertii TW11588: Transport, periplasmatic (part 1 of 5)
Organism: Escherichia albertii TW11588
1052 reactions.

1. 1-hydroxy S-ibuprofen-glucuronide diffusion extracellular to periplasm
   1-hydroxy S-ibuprofen-glucuronide [extracellular space] <=> 1-hydroxy S-ibuprofen-glucuronide [periplasm]

2. Glucuronate transport in via proton symport (in),1-hydroxy S-ibuprofen-glucuronide, periplasmatic
   1-hydroxy S-ibuprofen-glucuronide [periplasm] + proton [periplasm] => 1-hydroxy S-ibuprofen-glucuronide [cytosol] + proton [cytosol]

3. beta-glucuronidase reaction product export,1-hydroxy S-ibuprofen, periplasmatic
   1-hydroxy S-ibuprofen [cytosol] => 1-hydroxy S-ibuprofen [periplasm]

4. 1-hydroxy S-ibuprofen diffusion extracellular to periplasm
   1-hydroxy S-ibuprofen [extracellular space] <=> 1-hydroxy S-ibuprofen [periplasm]

5. 1-OH-midazolam-glucuronide diffusion extracellular to periplasm
   1-OH-midazolam-glucuronide [extracellular space] <=> 1-OH-midazolam-glucuronide [periplasm]

6. Glucuronate transport in via proton symport 1-OH-midazolam-glucuronide, periplasmatic
   1-OH-midazolam-glucuronide [periplasm] + proton [periplasm] => 1-OH-midazolam-glucuronide [cytosol] + proton [cytosol]

7. beta-glucuronidase reaction product export 1-OH-midazolam, periplasmatic
   1-OH-midazolam [cytosol] => 1-OH-midazolam [periplasm]

8. 1-OH-midazolam diffusion extracellular to periplasm
   1-OH-midazolam [extracellular space] <=> 1-OH-midazolam [periplasm]

9. 2-Dehydro-3-deoxy-D-gluconate diffusion extracellular to periplasm
   2-Dehydro-3-deoxy-D-gluconate [extracellular space] <=> 2-Dehydro-3-deoxy-D-gluconate [periplasm]

10. 2-dehydro-3-deoxy-D-gluconate transport via proton symport, reversible, periplasmatic
   2-Dehydro-3-deoxy-D-gluconate [periplasm] + proton [periplasm] <=> 2-Dehydro-3-deoxy-D-gluconate [cytosol] + proton [cytosol]

11. 2-Demethylmenaquinone 8 diffusion extracellular to periplasm
   2-Demethylmenaquinone 8 [extracellular space] <=> 2-Demethylmenaquinone 8 [periplasm]

12. 2-Demethylmenaquinone 8 uptake via ABC transporter, periplasmatic
   2-Demethylmenaquinone 8 [periplasm] + ATP [cytosol] + Water [cytosol] => 2-Demethylmenaquinone 8 [cytosol] + ADP [cytosol] + proton [cytosol] + hydrogenphosphate [cytosol]

13. 2-hydroxy-atorvastatin-acyl-glucuronide diffusion extracellular to periplasm
   2-hydroxy-atorvastatin-acyl-glucuronide [extracellular space] <=> 2-hydroxy-atorvastatin-acyl-glucuronide [periplasm]

14. Glucuronate transport in via proton symport 2-hydroxy-atorvastatin-acyl-glucuronide, periplasmatic
   2-hydroxy-atorvastatin-acyl-glucuronide [periplasm] + proton [periplasm] => 2-hydroxy-atorvastatin-acyl-glucuronide [cytosol] + proton [cytosol]

15. beta-glucuronidase reaction product export 2-hydroxy-atorvastatin-acid / ortho-hydroxy-atorvastatin acid, periplasmatic
   2-hydroxy-atorvastatin-acid / ortho-hydroxy-atorvastatin acid [cytosol] => 2-hydroxy-atorvastatin-acid / ortho-hydroxy-atorvastatin acid [periplasm]

16. 2-hydroxy-atorvastatin-acid / ortho-hydroxy-atorvastatin acid diffusion extracellular to periplasm
   2-hydroxy-atorvastatin-acid / ortho-hydroxy-atorvastatin acid [extracellular space] <=> 2-hydroxy-atorvastatin-acid / ortho-hydroxy-atorvastatin acid [periplasm]

17. 2-hydroxy-atorvastatin-lactone-glucuronide diffusion extracellular to periplasm
   2-hydroxy-atorvastatin-lactone-glucuronide [extracellular space] <=> 2-hydroxy-atorvastatin-lactone-glucuronide [periplasm]

18. Glucuronate transport in via proton symport 2-hydroxy-atorvastatin-lactone-glucuronide, periplasmatic
   2-hydroxy-atorvastatin-lactone-glucuronide [periplasm] + proton [periplasm] => 2-hydroxy-atorvastatin-lactone-glucuronide [cytosol] + proton [cytosol]

19. beta-glucuronidase reaction product export 2-hydroxy-atorvastatin-lactone / ortho-hydroxy-atorvastatin lactone, periplasmatic
   2-hydroxy-atorvastatin-lactone / ortho-hydroxy-atorvastatin lactone [cytosol] => 2-hydroxy-atorvastatin-lactone / ortho-hydroxy-atorvastatin lactone [periplasm]

20. 2-hydroxy-atorvastatin-lactone / ortho-hydroxy-atorvastatin lactone diffusion extracellular to periplasm
   2-hydroxy-atorvastatin-lactone / ortho-hydroxy-atorvastatin lactone [extracellular space] <=> 2-hydroxy-atorvastatin-lactone / ortho-hydroxy-atorvastatin lactone [periplasm]

21. 2-hydroxy S-ibuprofen-glucuronide diffusion extracellular to periplasm
   2-hydroxy S-ibuprofen-glucuronide [extracellular space] <=> 2-hydroxy S-ibuprofen-glucuronide [periplasm]

22. Glucuronate transport in via proton symport (in),2-hydroxy S-ibuprofen-glucuronide, periplasmatic
   2-hydroxy S-ibuprofen-glucuronide [periplasm] + proton [periplasm] => 2-hydroxy S-ibuprofen-glucuronide [cytosol] + proton [cytosol]

23. beta-glucuronidase reaction product export,2-hydroxy-S-ibuprofen, periplasmatic
   2-hydroxy-S-ibuprofen [cytosol] => 2-hydroxy-S-ibuprofen [periplasm]

24. 2-hydroxy-S-ibuprofen diffusion extracellular to periplasm
   2-hydroxy-S-ibuprofen [extracellular space] <=> 2-hydroxy-S-ibuprofen [periplasm]

25. 2-Hydroxyphenylacetate diffusion extracellular to periplasm
   2-Hydroxyphenylacetate [extracellular space] <=> 2-Hydroxyphenylacetate [periplasm]

26. 2-Hydroxyphenylacetate transport in via proton symport reversible, periplasmatic
   2-Hydroxyphenylacetate [periplasm] + proton [periplasm] <=> 2-Hydroxyphenylacetate [cytosol] + proton [cytosol]

27. 2-Hydroxy Carbamazepine Glucuronide diffusion extracellular to periplasm
   2-Hydroxy Carbamazepine Glucuronide [extracellular space] <=> 2-Hydroxy Carbamazepine Glucuronide [periplasm]

28. Glucuronate transport in via proton symport 2-Hydroxy Carbamazepine Glucuronide, periplasmatic
   2-Hydroxy Carbamazepine Glucuronide [periplasm] + proton [periplasm] => 2-Hydroxy Carbamazepine Glucuronide [cytosol] + proton [cytosol]

29. beta-glucuronidase reaction product export 2-Hydroxycarbamazepine, periplasmatic
   2-Hydroxycarbamazepine [cytosol] => 2-Hydroxycarbamazepine [periplasm]

30. 2-Hydroxycarbamazepine diffusion extracellular to periplasm
   2-Hydroxycarbamazepine [extracellular space] <=> 2-Hydroxycarbamazepine [periplasm]

31. 2-Hydroxymetronidazole Glucuronide diffusion extracellular to periplasm
   2-Hydroxymetronidazole Glucuronide [extracellular space] <=> 2-Hydroxymetronidazole Glucuronide [periplasm]

32. Glucuronate transport in via proton symport 2-Hydroxymetronidazole Glucuronide, periplasmatic
   2-Hydroxymetronidazole Glucuronide [periplasm] + proton [periplasm] => 2-Hydroxymetronidazole Glucuronide [cytosol] + proton [cytosol]

33. beta-glucuronidase reaction product export 2-Hydroxymetronidazole, periplasmatic
   2-Hydroxymetronidazole [cytosol] => 2-Hydroxymetronidazole [periplasm]

34. 2-Hydroxymetronidazole diffusion extracellular to periplasm
   2-Hydroxymetronidazole [extracellular space] <=> 2-Hydroxymetronidazole [periplasm]

35. L-dopa diffusion extracellular to periplasm
   L-dopa [extracellular space] <=> L-dopa [periplasm]

36. L-Dopa/Dopamine antiport, periplasmatic
   L-dopa [periplasm] + Dopamine [cytosol] <=> L-dopa [cytosol] + Dopamine [periplasm]

37. Dopamine diffusion extracellular to periplasm
   Dopamine [extracellular space] <=> Dopamine [periplasm]

38. 3-hydroxy S-ibuprofen-glucuronide diffusion extracellular to periplasm
   3-hydroxy S-ibuprofen-glucuronide [extracellular space] <=> 3-hydroxy S-ibuprofen-glucuronide [periplasm]

39. Glucuronate transport in via proton symport (in),3-hydroxy S-ibuprofen-glucuronide, periplasmatic
   3-hydroxy S-ibuprofen-glucuronide [periplasm] + proton [periplasm] => 3-hydroxy S-ibuprofen-glucuronide [cytosol] + proton [cytosol]

40. beta-glucuronidase reaction product export,3-hydroxy S-ibuprofen, periplasmatic
   3-hydroxy S-ibuprofen [cytosol] => 3-hydroxy S-ibuprofen [periplasm]

41. 3-hydroxy S-ibuprofen diffusion extracellular to periplasm
   3-hydroxy S-ibuprofen [extracellular space] <=> 3-hydroxy S-ibuprofen [periplasm]

42. beta-glucuronidase reaction product export 3-methoxy-acetaminophen, periplasmatic
   3-methoxy-acetaminophen [cytosol] => 3-methoxy-acetaminophen [periplasm]

43. 3-methoxy-acetaminophen diffusion extracellular to periplasm
   3-methoxy-acetaminophen [extracellular space] <=> 3-methoxy-acetaminophen [periplasm]

44. 3-Hydroxy Carbamazepine Glucuronide diffusion extracellular to periplasm
   3-Hydroxy Carbamazepine Glucuronide [extracellular space] <=> 3-Hydroxy Carbamazepine Glucuronide [periplasm]

45. Glucuronate transport in via proton symport 3-Hydroxy Carbamazepine Glucuronide, periplasmatic
   3-Hydroxy Carbamazepine Glucuronide [periplasm] + proton [periplasm] => 3-Hydroxy Carbamazepine Glucuronide [cytosol] + proton [cytosol]

46. beta-glucuronidase reaction product export 3-Hydroxycarbamazepine, periplasmatic
   3-Hydroxycarbamazepine [cytosol] => 3-Hydroxycarbamazepine [periplasm]

47. 3-Hydroxycarbamazepine diffusion extracellular to periplasm
   3-Hydroxycarbamazepine [extracellular space] <=> 3-Hydroxycarbamazepine [periplasm]

48. 3-Hydroxydesloratadine Glucuronide diffusion extracellular to periplasm
   3-Hydroxydesloratadine Glucuronide [extracellular space] <=> 3-Hydroxydesloratadine Glucuronide [periplasm]

49. Glucuronate transport in via proton symport 3-Hydroxydesloratadine Glucuronide, periplasmatic
   3-Hydroxydesloratadine Glucuronide [periplasm] + proton [periplasm] => 3-Hydroxydesloratadine Glucuronide [cytosol] + proton [cytosol]

50. beta-glucuronidase reaction product export 3-Hydroxydesloratadine, periplasmatic
   3-Hydroxydesloratadine [cytosol] => 3-Hydroxydesloratadine [periplasm]

51. 3-Hydroxydesloratadine diffusion extracellular to periplasm
   3-Hydroxydesloratadine [extracellular space] <=> 3-Hydroxydesloratadine [periplasm]

52. 3-Hydroxy N-Desethylamiodarone Glucuronide (3-Hydroxy_MDEA_Glc) (M15) diffusion extracellular to periplasm
   3-Hydroxy N-Desethylamiodarone Glucuronide (3-Hydroxy_MDEA_Glc) (M15) [extracellular space] <=> 3-Hydroxy N-Desethylamiodarone Glucuronide (3-Hydroxy_MDEA_Glc) (M15) [periplasm]

53. Glucuronate transport in via proton symport 3-Hydroxy N-Desethylamiodarone Glucuronide (3-Hydroxy_MDEA_Glc) (M15), periplasmatic
   3-Hydroxy N-Desethylamiodarone Glucuronide (3-Hydroxy_MDEA_Glc) (M15) [periplasm] + proton [periplasm] => 3-Hydroxy N-Desethylamiodarone Glucuronide (3-Hydroxy_MDEA_Glc) (M15) [cytosol] + proton [cytosol]

54. beta-glucuronidase reaction product export 3-Hydroxy N-Desethylamiodarone (3-Hydroxy_MDEA) (M8), periplasmatic
   3-Hydroxy N-Desethylamiodarone (3-Hydroxy_MDEA) (M8) [cytosol] => 3-Hydroxy N-Desethylamiodarone (3-Hydroxy_MDEA) (M8) [periplasm]

55. 3-Hydroxy N-Desethylamiodarone (3-Hydroxy_MDEA) (M8) diffusion extracellular to periplasm
   3-Hydroxy N-Desethylamiodarone (3-Hydroxy_MDEA) (M8) [extracellular space] <=> 3-Hydroxy N-Desethylamiodarone (3-Hydroxy_MDEA) (M8) [periplasm]

56. 3-Hydroxymorphinan O-Glucuronide diffusion extracellular to periplasm
   3-Hydroxymorphinan O-Glucuronide [extracellular space] <=> 3-Hydroxymorphinan O-Glucuronide [periplasm]

57. Glucuronate transport in via proton symport 3-Hydroxymorphinan O-Glucuronide, periplasmatic
   3-Hydroxymorphinan O-Glucuronide [periplasm] + proton [periplasm] => 3-Hydroxymorphinan O-Glucuronide [cytosol] + proton [cytosol]

58. beta-glucuronidase reaction product export 3-Hydroxymorphinan, periplasmatic
   3-Hydroxymorphinan [cytosol] => 3-Hydroxymorphinan [periplasm]

59. 3-Hydroxymorphinan diffusion extracellular to periplasm
   3-Hydroxymorphinan [extracellular space] <=> 3-Hydroxymorphinan [periplasm]

60. 4-Aminobutanoate diffusion extracellular to periplasm
   4-Aminobutanoate [extracellular space] <=> 4-Aminobutanoate [periplasm]

61. 4-aminobutyrate reversible transport in via proton symport, irreversible, periplasmatic
   4-Aminobutanoate [periplasm] + proton [periplasm] => 4-Aminobutanoate [cytosol] + proton [cytosol]

62. 4-aminobutyrate/glutamate antiport, periplasmatic
   4-Aminobutanoate [cytosol] + L-glutamate [periplasm] <=> 4-Aminobutanoate [periplasm] + L-glutamate [cytosol]

63. 4-Dehydroxytempol 1-O-Glucuronide diffusion extracellular to periplasm
   4-Dehydroxytempol 1-O-Glucuronide [extracellular space] <=> 4-Dehydroxytempol 1-O-Glucuronide [periplasm]

64. Glucuronate transport in via proton symport 4-Dehydroxytempol 1-O-Glucuronide, periplasmatic
   4-Dehydroxytempol 1-O-Glucuronide [periplasm] + proton [periplasm] => 4-Dehydroxytempol 1-O-Glucuronide [cytosol] + proton [cytosol]

65. beta-glucuronidase reaction product export 4-Dehydroxytempol, periplasmatic
   4-Dehydroxytempol [cytosol] => 4-Dehydroxytempol [periplasm]

66. 4-Dehydroxytempol diffusion extracellular to periplasm
   4-Dehydroxytempol [extracellular space] <=> 4-Dehydroxytempol [periplasm]

67. 4-OH-midazolam-glucuronide diffusion extracellular to periplasm
   4-OH-midazolam-glucuronide [extracellular space] <=> 4-OH-midazolam-glucuronide [periplasm]

68. Glucuronate transport in via proton symport 4-OH-midazolam-glucuronide, periplasmatic
   4-OH-midazolam-glucuronide [periplasm] + proton [periplasm] => 4-OH-midazolam-glucuronide [cytosol] + proton [cytosol]

69. beta-glucuronidase reaction product export 4-OH-midazolam, periplasmatic
   4-OH-midazolam [cytosol] => 4-OH-midazolam [periplasm]

70. 4-OH-midazolam diffusion extracellular to periplasm
   4-OH-midazolam [extracellular space] <=> 4-OH-midazolam [periplasm]

71. 4-Hydroxydiclofenac Glucuronide diffusion extracellular to periplasm
   4-Hydroxydiclofenac Glucuronide [extracellular space] <=> 4-Hydroxydiclofenac Glucuronide [periplasm]

72. Glucuronate transport in via proton symport 4-Hydroxydiclofenac Glucuronide, periplasmatic
   4-Hydroxydiclofenac Glucuronide [periplasm] + proton [periplasm] => 4-Hydroxydiclofenac Glucuronide [cytosol] + proton [cytosol]

73. beta-glucuronidase reaction product export 4-Hydroxydiclofenac, periplasmatic
   4-Hydroxydiclofenac [cytosol] => 4-Hydroxydiclofenac [periplasm]

74. 4-Hydroxydiclofenac diffusion extracellular to periplasm
   4-Hydroxydiclofenac [extracellular space] <=> 4-Hydroxydiclofenac [periplasm]

75. 4-Hydroxybenzyl Ketoprofen Glucuronide diffusion extracellular to periplasm
   4-Hydroxybenzyl Ketoprofen Glucuronide [extracellular space] <=> 4-Hydroxybenzyl Ketoprofen Glucuronide [periplasm]

76. Glucuronate transport in via proton symport 4-Hydroxybenzyl Ketoprofen Glucuronide, periplasmatic
   4-Hydroxybenzyl Ketoprofen Glucuronide [periplasm] + proton [periplasm] => 4-Hydroxybenzyl Ketoprofen Glucuronide [cytosol] + proton [cytosol]

77. beta-glucuronidase reaction product export 4-Hydroxybenzyl Ketoprofen, periplasmatic
   4-Hydroxybenzyl Ketoprofen [cytosol] => 4-Hydroxybenzyl Ketoprofen [periplasm]

78. 4-Hydroxybenzyl Ketoprofen diffusion extracellular to periplasm
   4-Hydroxybenzyl Ketoprofen [extracellular space] <=> 4-Hydroxybenzyl Ketoprofen [periplasm]

79. 4-Hydroxy Levamisole Glucuronide diffusion extracellular to periplasm
   4-Hydroxy Levamisole Glucuronide [extracellular space] <=> 4-Hydroxy Levamisole Glucuronide [periplasm]

80. Glucuronate transport in via proton symport 4-Hydroxy Levamisole Glucuronide, periplasmatic
   4-Hydroxy Levamisole Glucuronide [periplasm] + proton [periplasm] => 4-Hydroxy Levamisole Glucuronide [cytosol] + proton [cytosol]

81. beta-glucuronidase reaction product export 4-Hydroxy Levamisole (M1), periplasmatic
   4-Hydroxy Levamisole (M1) [cytosol] => 4-Hydroxy Levamisole (M1) [periplasm]

82. 4-Hydroxy Levamisole (M1) diffusion extracellular to periplasm
   4-Hydroxy Levamisole (M1) [extracellular space] <=> 4-Hydroxy Levamisole (M1) [periplasm]

83. 4-Hydroxymethamphetamine Glucuronide diffusion extracellular to periplasm
   4-Hydroxymethamphetamine Glucuronide [extracellular space] <=> 4-Hydroxymethamphetamine Glucuronide [periplasm]

84. Glucuronate transport in via proton symport 4-Hydroxymethamphetamine Glucuronide, periplasmatic
   4-Hydroxymethamphetamine Glucuronide [periplasm] + proton [periplasm] => 4-Hydroxymethamphetamine Glucuronide [cytosol] + proton [cytosol]

85. beta-glucuronidase reaction product export 4-Hydroxymethamphetamine, periplasmatic
   4-Hydroxymethamphetamine [cytosol] => 4-Hydroxymethamphetamine [periplasm]

86. 4-Hydroxymethamphetamine diffusion extracellular to periplasm
   4-Hydroxymethamphetamine [extracellular space] <=> 4-Hydroxymethamphetamine [periplasm]

87. 4-Hydroxypropranolol Glucuronide diffusion extracellular to periplasm
   4-Hydroxypropranolol Glucuronide [extracellular space] <=> 4-Hydroxypropranolol Glucuronide [periplasm]

88. Glucuronate transport in via proton symport 4-Hydroxypropranolol Glucuronide, periplasmatic
   4-Hydroxypropranolol Glucuronide [periplasm] + proton [periplasm] => 4-Hydroxypropranolol Glucuronide [cytosol] + proton [cytosol]

89. beta-glucuronidase reaction product export 4-Hydroxypropanolol, periplasmatic
   4-Hydroxypropanolol [cytosol] => 4-Hydroxypropanolol [periplasm]

90. 4-Hydroxypropanolol diffusion extracellular to periplasm
   4-Hydroxypropanolol [extracellular space] <=> 4-Hydroxypropanolol [periplasm]

91. 4-Hydroxy Triazolam Glucuronide diffusion extracellular to periplasm
   4-Hydroxy Triazolam Glucuronide [extracellular space] <=> 4-Hydroxy Triazolam Glucuronide [periplasm]

92. Glucuronate transport in via proton symport 4-Hydroxy Triazolam Glucuronide, periplasmatic
   4-Hydroxy Triazolam Glucuronide [periplasm] + proton [periplasm] => 4-Hydroxy Triazolam Glucuronide [cytosol] + proton [cytosol]

93. beta-glucuronidase reaction product export 4-Hydroxytriazolam, periplasmatic
   4-Hydroxytriazolam [cytosol] => 4-Hydroxytriazolam [periplasm]

94. 4-Hydroxytriazolam diffusion extracellular to periplasm
   4-Hydroxytriazolam [extracellular space] <=> 4-Hydroxytriazolam [periplasm]

95. 4-Hydroxyvoriconazole Glucuronide diffusion extracellular to periplasm
   4-Hydroxyvoriconazole Glucuronide [extracellular space] <=> 4-Hydroxyvoriconazole Glucuronide [periplasm]

96. Glucuronate transport in via proton symport 4-Hydroxyvoriconazole Glucuronide, periplasmatic
   4-Hydroxyvoriconazole Glucuronide [periplasm] + proton [periplasm] => 4-Hydroxyvoriconazole Glucuronide [cytosol] + proton [cytosol]

97. beta-glucuronidase reaction product export 4-Hydroxyvoriconazole, periplasmatic
   4-Hydroxyvoriconazole [cytosol] => 4-Hydroxyvoriconazole [periplasm]

98. 4-Hydroxyvoriconazole diffusion extracellular to periplasm
   4-Hydroxyvoriconazole [extracellular space] <=> 4-Hydroxyvoriconazole [periplasm]

99. 5-aminosalicylic acid (Mesalamine) diffusion extracellular to periplasm
   5-Aminosalicylic Acid (Mesalamine) [extracellular space] <=> 5-Aminosalicylic Acid (Mesalamine) [periplasm]

100. 5-aminosalicylic acid permease, periplasmatic
   5-Aminosalicylic Acid (Mesalamine) [periplasm] <=> 5-Aminosalicylic Acid (Mesalamine) [cytosol]

101. 5-Fluorouracil diffusion extracellular to periplasm
   5-Fluorouracil [extracellular space] <=> 5-Fluorouracil [periplasm]

102. 5-Fluorouracil transport via Faciliated Diffusion, periplasmatic
   5-Fluorouracil [periplasm] <=> 5-Fluorouracil [cytosol]

103. 5-hydroxy-fluvastatin-glucuronide diffusion extracellular to periplasm
   5-hydroxy-fluvastatin-glucuronide [extracellular space] <=> 5-hydroxy-fluvastatin-glucuronide [periplasm]

104. Glucuronate transport in via proton symport 5-hydroxy-fluvastatin-glucuronide, periplasmatic
   5-hydroxy-fluvastatin-glucuronide [periplasm] + proton [periplasm] => 5-hydroxy-fluvastatin-glucuronide [cytosol] + proton [cytosol]

105. beta-glucuronidase reaction product export 5-hydroxy-fluvastatin, periplasmatic
   5-hydroxy-fluvastatin [cytosol] => 5-hydroxy-fluvastatin [periplasm]

106. 5-hydroxy-fluvastatin diffusion extracellular to periplasm
   5-hydroxy-fluvastatin [extracellular space] <=> 5-hydroxy-fluvastatin [periplasm]

107. 5-Hydroxy-Sulfapyridine-O-Glucuronide diffusion extracellular to periplasm
   5-Hydroxy-Sulfapyridine-O-Glucuronide [extracellular space] <=> 5-Hydroxy-Sulfapyridine-O-Glucuronide [periplasm]

108. Glucuronate transport in via proton symport 5-Hydroxy-Sulfapyridine-O-Glucuronide, periplasmatic
   5-Hydroxy-Sulfapyridine-O-Glucuronide [periplasm] + proton [periplasm] => 5-Hydroxy-Sulfapyridine-O-Glucuronide [cytosol] + proton [cytosol]

109. beta-glucuronidase reaction product export 5-Hydroxy-Sulfapyridine, periplasmatic
   5-Hydroxy-Sulfapyridine [cytosol] => 5-Hydroxy-Sulfapyridine [periplasm]

110. 5-Hydroxy-Sulfapyridine diffusion extracellular to periplasm
   5-Hydroxy-Sulfapyridine [extracellular space] <=> 5-Hydroxy-Sulfapyridine [periplasm]

111. 6-beta-OH-gliclazide-glucuronide diffusion extracellular to periplasm
   6-beta-OH-gliclazide-glucuronide [extracellular space] <=> 6-beta-OH-gliclazide-glucuronide [periplasm]

112. Glucuronate transport in via proton symport 6-beta-OH-gliclazide-glucuronide, periplasmatic
   6-beta-OH-gliclazide-glucuronide [periplasm] + proton [periplasm] => 6-beta-OH-gliclazide-glucuronide [cytosol] + proton [cytosol]

113. beta-glucuronidase reaction product export 6-beta-OH-gliclazide, periplasmatic
   6-beta-OH-gliclazide [cytosol] => 6-beta-OH-gliclazide [periplasm]

114. 6-beta-OH-gliclazide diffusion extracellular to periplasm
   6-beta-OH-gliclazide [extracellular space] <=> 6-beta-OH-gliclazide [periplasm]

115. 6-hydroxy-fluvastatin-glucuronide diffusion extracellular to periplasm
   6-hydroxy-fluvastatin-glucuronide [extracellular space] <=> 6-hydroxy-fluvastatin-glucuronide [periplasm]

116. Glucuronate transport in via proton symport 6-hydroxy-fluvastatin-glucuronide, periplasmatic
   6-hydroxy-fluvastatin-glucuronide [periplasm] + proton [periplasm] => 6-hydroxy-fluvastatin-glucuronide [cytosol] + proton [cytosol]

117. beta-glucuronidase reaction product export 6-hydroxy-fluvastatin, periplasmatic
   6-hydroxy-fluvastatin [cytosol] => 6-hydroxy-fluvastatin [periplasm]

118. 6-hydroxy-fluvastatin diffusion extracellular to periplasm
   6-hydroxy-fluvastatin [extracellular space] <=> 6-hydroxy-fluvastatin [periplasm]

119. 7-Aminoclonazepam diffusion extracellular to periplasm
   7-Aminoclonazepam [extracellular space] <=> 7-Aminoclonazepam [periplasm]

120. 7-beta-OH-gliclazide-glucuronide diffusion extracellular to periplasm
   7-beta-OH-gliclazide-glucuronide [extracellular space] <=> 7-beta-OH-gliclazide-glucuronide [periplasm]

121. Glucuronate transport in via proton symport (in),7-beta-OH-gliclazide-glucuronide, periplasmatic
   7-beta-OH-gliclazide-glucuronide [periplasm] + proton [periplasm] => 7-beta-OH-gliclazide-glucuronide [cytosol] + proton [cytosol]

122. beta-glucuronidase reaction product export,7-beta-OH-gliclazide, periplasmatic
   7-beta-OH-gliclazide [cytosol] => 7-beta-OH-gliclazide [periplasm]

123. 7-beta-OH-gliclazide diffusion extracellular to periplasm
   7-beta-OH-gliclazide [extracellular space] <=> 7-beta-OH-gliclazide [periplasm]

124. 7-hydroxy-Efavirenz Glucuronide diffusion extracellular to periplasm
   7-hydroxy-Efavirenz Glucuronide [extracellular space] <=> 7-hydroxy-Efavirenz Glucuronide [periplasm]

125. Glucuronate transport in via proton symport 7-hydroxy-Efavirenz Glucuronide, periplasmatic
   7-hydroxy-Efavirenz Glucuronide [periplasm] + proton [periplasm] => 7-hydroxy-Efavirenz Glucuronide [cytosol] + proton [cytosol]

126. beta-glucuronidase reaction product export 7-hydroxy-Efavirenz, periplasmatic
   7-hydroxy-Efavirenz [cytosol] => 7-hydroxy-Efavirenz [periplasm]

127. 7-hydroxy-Efavirenz diffusion extracellular to periplasm
   7-hydroxy-Efavirenz [extracellular space] <=> 7-hydroxy-Efavirenz [periplasm]

128. 8,14-Dihydroxyefavirenz Glucuronide diffusion extracellular to periplasm
   8,14-Dihydroxyefavirenz Glucuronide [extracellular space] <=> 8,14-Dihydroxyefavirenz Glucuronide [periplasm]

129. Glucuronate transport in via proton symport 8 14-Dihydroxyefavirenz Glucuronide, periplasmatic
   8,14-Dihydroxyefavirenz Glucuronide [periplasm] + proton [periplasm] => 8,14-Dihydroxyefavirenz Glucuronide [cytosol] + proton [cytosol]

130. beta-glucuronidase reaction product export 8 14-Dihydroxyefavirenz, periplasmatic
   8,14-Dihydroxyefavirenz [cytosol] => 8,14-Dihydroxyefavirenz [periplasm]

131. 8,14-Dihydroxyefavirenz diffusion extracellular to periplasm
   8,14-Dihydroxyefavirenz [extracellular space] <=> 8,14-Dihydroxyefavirenz [periplasm]

132. 8-hydroxy-Efavirenz Glucuronide diffusion extracellular to periplasm
   8-hydroxy-Efavirenz Glucuronide [extracellular space] <=> 8-hydroxy-Efavirenz Glucuronide [periplasm]

133. Glucuronate transport in via proton symport 8-hydroxy-Efavirenz Glucuronide, periplasmatic
   8-hydroxy-Efavirenz Glucuronide [periplasm] + proton [periplasm] => 8-hydroxy-Efavirenz Glucuronide [cytosol] + proton [cytosol]

134. beta-glucuronidase reaction product export 8-hydroxy-Efavirenz, periplasmatic
   8-hydroxy-Efavirenz [cytosol] => 8-hydroxy-Efavirenz [periplasm]

135. 8-hydroxy-Efavirenz diffusion extracellular to periplasm
   8-hydroxy-Efavirenz [extracellular space] <=> 8-hydroxy-Efavirenz [periplasm]

136. N-Acetyl-5-Aminosalicylic Acid permease, periplasmatic
   N-Acetyl-5-Aminosalicylic Acid [cytosol] <=> N-Acetyl-5-Aminosalicylic Acid [periplasm]

137. N-Acetyl-5-Aminosalicylic Acid diffusion extracellular to periplasm
   N-Acetyl-5-Aminosalicylic Acid [extracellular space] <=> N-Acetyl-5-Aminosalicylic Acid [periplasm]

138. acetoacetate diffusion extracellular to periplasm
   Acetoacetate [extracellular space] <=> Acetoacetate [periplasm]

139. Acetoacetate Transport via Proton Symport, periplasmatic
   Acetoacetate [periplasm] + proton [periplasm] <=> Acetoacetate [cytosol] + proton [cytosol]

140. acetaldehyde diffusion extracellular to periplasm
   Acetaldehyde [extracellular space] <=> Acetaldehyde [periplasm]

141. Acetaldehyde Reversible Transport, periplasmatic
   Acetaldehyde [periplasm] <=> Acetaldehyde [cytosol]

142. N-acetyl-D-glucosamine diffusion extracellular to periplasm
   N-acetyl-D-glucosamine [extracellular space] <=> N-acetyl-D-glucosamine [periplasm]

143. N-Acetyl-D-glucosamine transport via PEP:Pyr PTS, periplasmatic
   N-acetyl-D-glucosamine [periplasm] + Phosphoenolpyruvate [cytosol] => N-acetyl-D-glucosamine 6-phosphate(2-) [cytosol] + Pyruvate [cytosol]

144. N-Acetylisoniazid permease, periplasmatic
   N-Acetylisoniazid [cytosol] <=> N-Acetylisoniazid [periplasm]

145. N-Acetylisoniazid diffusion extracellular to periplasm
   N-Acetylisoniazid [extracellular space] <=> N-Acetylisoniazid [periplasm]

146. Acetaminophen glucuronide diffusion extracellular to periplasm
   Acetaminophen glucuronide [extracellular space] <=> Acetaminophen glucuronide [periplasm]

147. Glucuronate transport in via proton symport Acetaminophen glucuronide, periplasmatic
   Acetaminophen glucuronide [periplasm] + proton [periplasm] => Acetaminophen glucuronide [cytosol] + proton [cytosol]

148. Acetaminophen Glucuronide diffusion extracellular to periplasm
   Acetaminophen Glucuronide [extracellular space] <=> Acetaminophen Glucuronide [periplasm]

149. Glucuronate transport in via proton symport Acetaminophen Glucuronide, periplasmatic
   Acetaminophen Glucuronide [periplasm] + proton [periplasm] => Acetaminophen Glucuronide [cytosol] + proton [cytosol]

150. beta-glucuronidase reaction product export Acetaminophen, periplasmatic
   acetaminophen/ paracetamol [cytosol] => acetaminophen/ paracetamol [periplasm]

151. acetaminophen/ paracetamol diffusion extracellular to periplasm
   acetaminophen/ paracetamol [extracellular space] <=> acetaminophen/ paracetamol [periplasm]

152. Acetyl 4-Aminobenzoylglycine Glucuronide diffusion extracellular to periplasm
   Acetyl 4-Aminobenzoylglycine Glucuronide [extracellular space] <=> Acetyl 4-Aminobenzoylglycine Glucuronide [periplasm]

153. Glucuronate transport in via proton symport Acetyl 4-Aminobenzoylglycine Glucuronide, periplasmatic
   Acetyl 4-Aminobenzoylglycine Glucuronide [periplasm] + proton [periplasm] => Acetyl 4-Aminobenzoylglycine Glucuronide [cytosol] + proton [cytosol]

154. beta-glucuronidase reaction product export Acetyl 4-Aminobenzoylglycine, periplasmatic
   Acetyl 4-Aminobenzoylglycine [cytosol] => Acetyl 4-Aminobenzoylglycine [periplasm]

155. Acetyl 4-Aminobenzoylglycine diffusion extracellular to periplasm
   Acetyl 4-Aminobenzoylglycine [extracellular space] <=> Acetyl 4-Aminobenzoylglycine [periplasm]

156. Adenosine diffusion extracellular to periplasm
   Adenosine [extracellular space] <=> Adenosine [periplasm]

157. Adenosine Transport Cnt3, periplasmatic
   Adenosine [periplasm] + proton [periplasm] <=> Adenosine [cytosol] + proton [cytosol]

158. Adenosylcobalamin diffusion extracellular to periplasm
   Adenosylcobalamin [extracellular space] <=> Adenosylcobalamin [periplasm]

159. Adenosylcobalamin transport via ABC system, periplasmatic
   Adenosylcobalamin [periplasm] + ATP [cytosol] + Water [cytosol] => Adenosylcobalamin [cytosol] + ADP [cytosol] + proton [cytosol] + hydrogenphosphate [cytosol]

160. 2-Oxoglutarate diffusion extracellular to periplasm
   2-Oxoglutarate [extracellular space] <=> 2-Oxoglutarate [periplasm]

161. 2-oxoglutarate reversible transport via symport, periplasmatic
   2-Oxoglutarate [periplasm] + proton [periplasm] <=> 2-Oxoglutarate [cytosol] + proton [cytosol]

162. L-alanyl-L-aspartate diffusion extracellular to periplasm
   L-alanyl-L-aspartate [extracellular space] <=> L-alanyl-L-aspartate [periplasm]

163. L-alanyl-L-aspartate transport via ABC system, periplasmatic
   L-alanyl-L-aspartate [periplasm] + ATP [cytosol] + Water [cytosol] => ADP [cytosol] + L-alanyl-L-aspartate [cytosol] + proton [cytosol] + hydrogenphosphate [cytosol]

164. L-alanyl-L-glutamine diffusion extracellular to periplasm
   L-alanyl-L-glutamine [extracellular space] <=> L-alanyl-L-glutamine [periplasm]

165. L-alanyl-L-glutamine transport via ABC system, periplasmatic
   L-alanyl-L-glutamine [periplasm] + ATP [cytosol] + Water [cytosol] => ADP [cytosol] + L-alanyl-L-glutamine [cytosol] + proton [cytosol] + hydrogenphosphate [cytosol]

166. L-alanyl-L-glutamate diffusion extracellular to periplasm
   L-alanyl-L-glutamate [extracellular space] <=> L-alanyl-L-glutamate [periplasm]

167. L-alanyl-L-glutamate transport via ABC system, periplasmatic
   L-alanyl-L-glutamate [periplasm] + ATP [cytosol] + Water [cytosol] => ADP [cytosol] + L-alanyl-L-glutamate [cytosol] + proton [cytosol] + hydrogenphosphate [cytosol]

168. L-alanylglycine diffusion extracellular to periplasm
   L-alanylglycine [extracellular space] <=> L-alanylglycine [periplasm]

169. L-alanylglycine transport via ABC system, periplasmatic
   L-alanylglycine [periplasm] + ATP [cytosol] + Water [cytosol] => ADP [cytosol] + L-alanylglycine [cytosol] + proton [cytosol] + hydrogenphosphate [cytosol]

170. L-alanyl-L-histidine diffusion extracellular to periplasm
   L-alanyl-L-histidine [extracellular space] <=> L-alanyl-L-histidine [periplasm]

171. L-alanyl-L-histidine transport via ABC system, periplasmatic
   L-alanyl-L-histidine [periplasm] + ATP [cytosol] + Water [cytosol] => ADP [cytosol] + L-alanyl-L-histidine [cytosol] + proton [cytosol] + hydrogenphosphate [cytosol]

172. L-alanyl-L-leucine diffusion extracellular to periplasm
   L-alanyl-L-leucine [extracellular space] <=> L-alanyl-L-leucine [periplasm]

173. L-alanyl-L-leucine transport via ABC system, periplasmatic
   L-alanyl-L-leucine [periplasm] + ATP [cytosol] + Water [cytosol] => ADP [cytosol] + L-alanyl-L-leucine [cytosol] + proton [cytosol] + hydrogenphosphate [cytosol]

174. L-alanyl-L-threonine diffusion extracellular to periplasm
   L-alanyl-L-threonine [extracellular space] <=> L-alanyl-L-threonine [periplasm]

175. L-alanyl-L-threonine transport via ABC system, periplasmatic
   L-alanyl-L-threonine [periplasm] + ATP [cytosol] + Water [cytosol] => ADP [cytosol] + L-alanyl-L-threonine [cytosol] + proton [cytosol] + hydrogenphosphate [cytosol]

176. D-alanine diffusion extracellular to periplasm
   D-alanine [extracellular space] <=> D-alanine [periplasm]

177. D-Alanine Transport via Proton Symport, periplasmatic
   D-alanine [periplasm] + proton [periplasm] <=> D-alanine [cytosol] + proton [cytosol]

178. L-alanine diffusion extracellular to periplasm
   L-alanine [extracellular space] <=> L-alanine [periplasm]

179. Transport of Alanine via Pat4, periplasmatic
   L-alanine [periplasm] <=> L-alanine [cytosol]

180. L-alanine transport in via proton symport, periplasmatic
   L-alanine [periplasm] + proton [periplasm] => L-alanine [cytosol] + proton [cytosol]

181. Allantoin diffusion extracellular to periplasm
   Allantoin [extracellular space] <=> Allantoin [periplasm]

182. Allatoin transport in via proton symport, periplasmatic
   Allantoin [periplasm] + proton [periplasm] <=> Allantoin [cytosol] + proton [cytosol]

183. 4-Hydroxyalprazolam Glucuronide diffusion extracellular to periplasm
   4-Hydroxyalprazolam Glucuronide [extracellular space] <=> 4-Hydroxyalprazolam Glucuronide [periplasm]

184. Glucuronate transport in via proton symport 4-Hydroxyalprazolam Glucuronide, periplasmatic
   4-Hydroxyalprazolam Glucuronide [periplasm] + proton [periplasm] => 4-Hydroxyalprazolam Glucuronide [cytosol] + proton [cytosol]

185. beta-glucuronidase reaction product export 4-Hydroxyalprazolam, periplasmatic
   4-Hydroxyalprazolam [cytosol] => 4-Hydroxyalprazolam [periplasm]

186. 4-Hydroxyalprazolam diffusion extracellular to periplasm
   4-Hydroxyalprazolam [extracellular space] <=> 4-Hydroxyalprazolam [periplasm]

187. Alpha-Hydroxyalprazolam Glucuronide diffusion extracellular to periplasm
   Alpha-Hydroxyalprazolam Glucuronide [extracellular space] <=> Alpha-Hydroxyalprazolam Glucuronide [periplasm]

188. Glucuronate transport in via proton symport Alpha-Hydroxyalprazolam Glucuronide, periplasmatic
   Alpha-Hydroxyalprazolam Glucuronide [periplasm] + proton [periplasm] => Alpha-Hydroxyalprazolam Glucuronide [cytosol] + proton [cytosol]

189. beta-glucuronidase reaction product export Alpha-Hydroxyalprazolam, periplasmatic
   Alpha-Hydroxyalprazolam [cytosol] => Alpha-Hydroxyalprazolam [periplasm]

190. Alpha-Hydroxyalprazolam diffusion extracellular to periplasm
   Alpha-Hydroxyalprazolam [extracellular space] <=> Alpha-Hydroxyalprazolam [periplasm]

191. Desmethylalfentanil Glucuronide (AM14 Glucuronide) diffusion extracellular to periplasm
   Desmethylalfentanil Glucuronide (AM14 Glucuronide) [extracellular space] <=> Desmethylalfentanil Glucuronide (AM14 Glucuronide) [periplasm]

192. Glucuronate transport in via proton symport Desmethylalfentanil Glucuronide (AM14 Glucuronide), periplasmatic
   Desmethylalfentanil Glucuronide (AM14 Glucuronide) [periplasm] + proton [periplasm] => Desmethylalfentanil Glucuronide (AM14 Glucuronide) [cytosol] + proton [cytosol]

193. beta-glucuronidase reaction product export Desmethylalfentanil (AM14), periplasmatic
   Desmethylalfentanil (AM14) [cytosol] => Desmethylalfentanil (AM14) [periplasm]

194. Desmethylalfentanil (AM14) diffusion extracellular to periplasm
   Desmethylalfentanil (AM14) [extracellular space] <=> Desmethylalfentanil (AM14) [periplasm]

195. beta-glucuronidase reaction product export AM1c (cyclosporine), periplasmatic
   AM1c (cyclosporine) [cytosol] => AM1c (cyclosporine) [periplasm]

196. AM1c (cyclosporine) diffusion extracellular to periplasm
   AM1c (cyclosporine) [extracellular space] <=> AM1c (cyclosporine) [periplasm]

197. AM1c-glucuronide (cyclosporine) diffusion extracellular to periplasm
   AM1c-glucuronide (cyclosporine) [extracellular space] <=> AM1c-glucuronide (cyclosporine) [periplasm]